Lysine metabolism in Staphylococcus simulans ACS-120-V-Sch1
Subsystem of AGORA 1.03 Staphylococcus simulans ACS-120-V-Sch1, a genome-scale metabolic model of Staphylococcus simulans ACS-120-V-Sch1. It holds 8 reactions and 7 genes.

1. Lysine biosynthesis AAA pathway 2/AcetylCoA to Lysine (ACCOALYS2)
   N2-Acetyl-L-aminoadipyl-delta-phosphate + Nicotinamide adenine dinucleotide phosphate - reduced -> N2-Acetyl-L-aminoadipate semialdehyde + Nicotinamide adenine dinucleotide phosphate + hydrogenphosphate  (cytosol)
   Genes: g.28050.CDS.1252

2. Acetyl-L,L-diaminopimelate aminotransferase (ACEDIPIT)
   2-Oxoglutarate + N6-Acetyl-LL-2,6-diaminoheptanedioate <-> N Acetyl L 2 amino 6 oxopimelate + L-glutamate(1-)  (cytosol)
   Genes: g.28050.CDS.1295

3. succinyldiaminopimelate transaminase (SDPTA), EC 2.6.1.17
   2-Oxoglutarate + N-Succinyl-LL-2,6-diaminoheptanedioate <-> L-glutamate(1-) + N-Succinyl-2-L-amino-6-oxoheptanedioate  (cytosol)
   Genes: g.28050.CDS.570

4. N-acetyl-L,L-diaminopimelate deacetylase irreversible (DAPDAi)
   Water + N6-Acetyl-LL-2,6-diaminoheptanedioate -> LL-2,6-Diaminoheptanedioate + acetate  (cytosol)
   Genes: g.28050.CDS.1683

5. diaminopimelate epimerase (DAPE), EC 5.1.1.7
   LL-2,6-Diaminoheptanedioate <-> meso-2,6-Diaminoheptanedioate  (cytosol)
   Genes: g.28050.CDS.1615

6. diaminopimelate decarboxylase (DAPDC), EC 4.1.1.20
   meso-2,6-Diaminoheptanedioate + proton -> carbon dioxide + L-lysinium(1+)  (cytosol)
   Genes: g.28050.CDS.1433

7. lysine decarboxylase (LYSDC), EC 4.1.1.18
   proton + L-lysinium(1+) -> 1,5-Diaminopentane + carbon dioxide  (cytosol)
   Genes: g.28050.CDS.2055

8. L-2-Amino-6-oxopimelate conversion to 2,3,4,5-Tetrahydrodipicolinate (spontaneous) (L2A6ODs)
   L-2-Amino-6-oxopimelate -> Water + proton + 2,3,4,5-Tetrahydrodipicolinate  (cytosol)
   Genes: unknown gene